Cardiolipin Biosynthesis CL(12:0/15:1(11Z)/18:0/25:0) (SMP0006201, PW006999)

Organism: Saccharomyces cerevisiae
Category: Metabolite Pathway / Metabolic

Summary:
The biosynthesis of cardiolipin (CL) begins in the endoplasmic reticulum. Glycerone phosphate interacts with an NADPH resulting in the release of NADP and glycerol 3-phosphate. Glycerol 3-phosphate reacts with glycerol-3-phosphate O-acyltransferase resulting in the release of 1-acyl-sn-glycerol 3-phosphate (lysophosphatidic acid or LysoPA). The resulting compound reacts with an acyl-CoA via lysophosphatidate acyltransferase, resulting in the release of a phosphatidic acid (PA or 1,2-diacyl-sn-glycerol 3-phosphate). Phosphatidic acid is transported to the mitochondrial outer membrane. Once in, it gets transported into the mitochondrial inner membrane. The phosphatidic acid reacts with cytidine triphosphate through a phosphatidate cytidyltransferase resulting in the release of a CDP-diacylglycerol (CDP-DG). The resulting compound reacts with a glycerol 3-phosphate through a CDP-diacylglycerol-glycerol-3-phosphate 3-phosphatidyltransferase resulting in the release of cytidine monophosphate and phosphatidylglycerophosphate (PGP). PGP reacts with phosphatidylglycerophosphatase GEP4 resulting in the release of phosphatidylglycerol (PG). PG reacts with a CDP-DG through a cardiolipin synthase resulting in the release of CL and cytidine monophosphate. Cardiolipin remodelling begins with the removal of an acyl chain to form 1-monolysocardiolipin (1-MLCL) via the lipase Cld1p. This is followed by the enzyme Taz1p transferring an acyl chain from a phospholipid (e.g. phosphatidylcholine) to reform cardiolipin.

Proteins:
Glycerol-3-phosphate O-acyltransferase 2 (GPT2, P36148); Glycerol-3-phosphate O-acyltransferase 1 (SCT1, P32784); acyl-CoA:lyso-phospholipid acyltransferase (ALE1, Q08548); Probable 1-acyl-sn-glycerol-3-phosphate acyltransferase (SLC1, P33333); Lipase 4 (TGL4, P36165); Lysophosphatidic acid:oleoyl-CoA acyltransferase 1 (LOA1, Q06508); Lipase 5 (TGL5, Q12043); CDP-diacylglycerol--glycerol-3-phosphate 3-phosphatidyltransferase (PGS1, P25578); Phosphatidate cytidylyltransferase, mitochondrial (TAM41, P53230); Phosphatidylglycerophosphatase GEP4, mitochondrial (GEP4, P38812); Protein UPS1, mitochondrial (UPS1, Q05776); Mitochondrial distribution and morphology protein 34 (MDM34, P53083); Phosphatidate cytidylyltransferase (CDS1, P38221); Mitochondrial distribution and morphology protein 35 (MDM35, O60200); Maintenance of mitochondrial morphology protein 1 (MMM1, P41800); Mitochondrial distribution and morphology protein 10 (MDM10, P18409); Mitochondrial distribution and morphology protein 12 (MDM12, Q92328); Cardiolipin synthase (CMP-forming) (CRD1, Q07560); lipase Cldp1 (CENPK1137D_3078, N1P9W4); transacylase Taz1p (CENPK1137D_1833, N1NWI7)

Metabolites:
(2E)-Hexadecenoyl-CoA; 1-MLCL(0:0/16:0/16:0/16:0); 1-palmitoylglycerol 3-phosphate; 2-MLCL(16:0/16:0/16:0/0:0); CDP-DG(12:0/15:1(11Z)); CDP-DG(18:0/25:0); CL(12:0/15:1(11Z)/18:0/25:0); Coenzyme A; Cytidine monophosphate; Cytidine triphosphate; Glycerol 3-phosphate; Glycerone phosphate; Hydrogen Ion; NADP; NADPH; PA(12:0/15:1(11Z)); PG(16:0/16:0); PGP(16:0/16:0); Palmityl-CoA; Phosphate; Pyrophosphate; Water

Reactions and transport:
1. Hydrogen Ion + Glycerone phosphate + NADPH => NADP + Glycerol 3-phosphate
2. (2E)-Hexadecenoyl-CoA + Glycerol 3-phosphate => Coenzyme A + 1-palmitoylglycerol 3-phosphate; catalyst: Glycerol-3-phosphate O-acyltransferase (GPT2, SCT1)
3. Palmityl-CoA + 1-palmitoylglycerol 3-phosphate => Coenzyme A + PA(12:0/15:1(11Z)); catalyst: oleoyl-CoA: lysophosphatidate acyltransferase (LOA1, ALE1, TGL4, SLC1, TGL5)
4. Transport: PA(12:0/15:1(11Z)) [Mitochondrial Outer Membrane] => PA(12:0/15:1(11Z)) [Inner Membrane]; transporter: Ups1/Mdm35p heterodimer (UPS1, MDM35)
5. Transport: PA(12:0/15:1(11Z)) [Endoplasmic Reticulum] => PA(12:0/15:1(11Z)) [Mitochondrial Outer Membrane]; transporter: ERMES COMPLEX (MMM1, MDM12, MDM10, MDM34)
6. Cytidine triphosphate + Hydrogen Ion + PA(12:0/15:1(11Z)) => CDP-DG(12:0/15:1(11Z)) + Pyrophosphate; catalyst: Phosphatidate cytidylyltransferase (CDS1, TAM41); EC 2.7.7.41
7. CDP-DG(12:0/15:1(11Z)) + Glycerol 3-phosphate => Cytidine monophosphate + PGP(16:0/16:0) + Hydrogen Ion; catalyst: CDP-diacylglycerol--glycerol-3-phosphate 3-phosphatidyltransferase (PGS1); EC 2.7.8.5
8. Water + PGP(16:0/16:0) => PG(16:0/16:0) + Phosphate; catalyst: Phosphatidylglycerophosphatase GEP4, mitochondrial (GEP4); EC 3.1.3.27
9. PG(16:0/16:0) + CDP-DG(18:0/25:0) => Cytidine monophosphate + CL(12:0/15:1(11Z)/18:0/25:0) + Hydrogen Ion; catalyst: Cardiolipin synthase (CMP-forming) (CRD1); EC 2.7.8.41
10. CL(12:0/15:1(11Z)/18:0/25:0) => CL(12:0/15:1(11Z)/18:0/25:0) (the change is not specified)
11. CL(12:0/15:1(11Z)/18:0/25:0) => 1-MLCL(0:0/16:0/16:0/16:0); catalyst: lipase Cldp1 (CENPK1137D_3078)
12. 1-MLCL(0:0/16:0/16:0/16:0) => 2-MLCL(16:0/16:0/16:0/0:0)
13. 2-MLCL(16:0/16:0/16:0/0:0) => 2-MLCL(16:0/16:0/16:0/0:0) (the change is not specified)
14. 2-MLCL(16:0/16:0/16:0/0:0) => CL(12:0/15:1(11Z)/18:0/25:0); catalyst: transacylase Taz1p (CENPK1137D_1833)

References:
PMID 8196651, PMID 7961476, PMID 15210723, PMID 7476212, PMID 8789261, PMID 9169874, PMID 11544256, PMID 8196765, PMID 24374639, PMID 7608137, PMID 1332308, PMID 8972579, PMID 8203164